Organism: Saccharomyces cerevisiae S288C
Source: YMDB

Reactions of these enzymes among the pathway's metabolites
1. PA(12:0/14:0) + Hydrogen Ion + Cytidine triphosphate => Pyrophosphate + CDP-DG(12:0/14:0); enzyme: Phosphatidate cytidylyltransferase (CDS1), Phosphatidate cytidylyltransferase, mitochondrial (TAM41)
2. CDP-DG(12:0/14:0) + Glycerol 3-phosphate => PGP(16:0/16:0) + Hydrogen Ion + Cytidine monophosphate; enzyme: CDP-diacylglycerol--glycerol-3-phosphate 3-phosphatidyltransferase (PGS1)
3. PGP(16:0/16:0) + water => phosphate + PG(16:0/16:0); enzyme: Phosphatidylglycerophosphatase GEP4, mitochondrial (GEP4)
4. PG(16:0/16:0) + CDP-DG(14:0/18:0) => Cytidine monophosphate + Hydrogen Ion + CL(12:0/14:0/14:0/18:0); enzyme: Cardiolipin synthase (CRD1)
5. CL(12:0/14:0/14:0/18:0) => 1-MLCL(0:0/14:0/14:0/18:0); enzyme: Cld1p (N1P9W4)
6. 2-MLCL(14:0/14:0/18:0/0:0) => CL(12:0/14:0/14:0/18:0); enzyme: Taz1p (N1NWI7)

Proteins
Probable 1-acyl-sn-glycerol-3-phosphate acyltransferase (SLC1, YDL052C, P33333); Glycerol-3-phosphate O-acyltransferase 1 (GPT1, YBL011W, P32784); Glycerol-3-phosphate O-acyltransferase 2 (GPT2, YKR067W, P36148); Lysophospholipid acyltransferase (ALE1, YOR175C, Q08548); CDP-diacylglycerol--glycerol-3-phosphate 3-phosphatidyltransferase (PGS1, YCL004W, P25578); Phosphatidate cytidylyltransferase (CDS1, YBR029C, P38221); Cardiolipin synthase (CRD1, YDL142C, Q07560); Lipase 5 (TGL5, YOR081C, Q12043); Lipase 4 (TGL4, YKR089C, P36165); Phosphatidylglycerophosphatase GEP4, mitochondrial (GEP4, YHR100C, P38812); Taz1p (N1NWI7); Cld1p (N1P9W4); Mitochondrial distribution and morphology protein 35 (MDM35, YKL053C-A, O60200); Mitochondrial distribution and morphology protein 10 (MDM10, YAL010C, P18409); Maintenance of mitochondrial morphology protein 1 (MMM1, YLL006W, P41800); Mitochondrial distribution and morphology protein 34 (MDM34, YGL219C, P53083); Phosphatidate cytidylyltransferase, mitochondrial (TAM41, YGR046W, P53230); Protein UPS1, mitochondrial (UPS1, YLR193C, Q05776); Lysophosphatidic acid:oleoyl-CoA acyltransferase 1 (LOA1, YPR139C, Q06508); Mitochondrial distribution and morphology protein 12 (MDM12, YOL009C, Q92328)

Metabolites
Coenzyme A; Glycerol 3-phosphate; Pyrophosphate; LPA(16:0/0:0); Cytidine triphosphate; Palmityl-CoA; Dihydroxyacetone phosphate; Cytidine monophosphate; NADPH; NADP; hexadec-2-enoyl-CoA; palmitoyl-CoA; hydron; water; phosphate; PA(16:0/16:1(9Z)); CL(12:0/14:0/14:0/18:0); 1-MLCL(0:0/14:0/14:0/18:0); 2-MLCL(14:0/14:0/18:0/0:0); CDP-DG(12:0/14:0); CDP-DG(14:0/18:0); PA(12:0/14:0); PGP(16:0/16:0); PG(16:0/16:0); Glycerone phosphate

Pathway: Cardiolipin Biosynthesis CL(12:0/14:0/14:0/18:0) (PW006118)